even iso-branched-chain fatty acid biosynthesis in an organism or community that the file does not name
Subsystem of filtered-Reactions.tbl (DriesClose/Validation-PaRMMoSaHN), a genome-scale metabolic model of an organism or community that the file does not name. It holds 35 reactions and 5 genes.

1. L-Leucine:2-oxoglutarate aminotransferase (rxn00806_c0), EC 2.6.1.42
   2-Oxoglutarate + L-Leucine <=> L-Glutamate + 4MOP  (cytosol)
   Genes: BPNJPA_04765

2. L-Valine:2-oxoglutarate aminotransferase (rxn00903_c0), EC 2.6.1.42
   2-Oxoglutarate + L-Valine <=> L-Glutamate + 3-Methyl-2-oxobutanoate  (cytosol)
   Genes: BPNJPA_04765

3. L-Isoleucine:2-oxoglutarate aminotransferase (rxn01575_c0), EC 2.6.1.42
   2-Oxoglutarate + L-Isoleucine <=> L-Glutamate + 3MOP  (cytosol)
   Genes: BPNJPA_04765

4. (S)-3-methyl-2-oxopentanoate:NAD+ 2-oxidoreductase (CoA-methylbutanoylating) (rxn02269_c0), EC 1.2.1.25
   NAD + CoA + 3MOP => CO2 + NADH + 2-Methylbutyryl-CoA  (cytosol)

5. 3-methyl-2-oxobutanoate:NAD+ oxidoreductase (CoA-mehtylpropanoylating) (rxn00899_c0), EC 1.2.1.25
   NAD + CoA + 3-Methyl-2-oxobutanoate => CO2 + NADH + Isobutyryl-CoA  (cytosol)

6. 4-methyl-2-oxopentanoate:NAD+ oxidoreductase (CoA-mehtylpropanoylating) (rxn01207_c0), EC 1.2.1.25
   NAD + CoA + 4MOP => CO2 + NADH + Isovaleryl-CoA  (cytosol)

7. Butyryl-[acyl-carrier protein]:malonyl-CoA C-acyltransferase(decarboxylating, oxoacyl- and enoyl-reducing) (rxn05322_c0), EC 1.3.1.9
   H+ + NADH + But-2-enoyl-[acyl-carrier protein] => NAD + Butyryl-ACP  (cytosol)
   Genes: BPNJPA_01115 or BPNJPA_01120

8. butyryl-[acyl-carrier protein]:malonyl-[acyl-carrier-protein] C-acyltransferase (decarboxylating) (rxn05346_c0), EC 2.3.1.179, 2.3.1.41
   H+ + Butyryl-ACP + Malonyl-acyl-carrierprotein- => CO2 + 3-Oxohexanoyl-[acp] + ACP  (cytosol)
   Genes: BPNJPA_01105 or BPNJPA_01115 or BPNJPA_01130

9. Tetradecanoyl-[acyl-carrier protein]:malonyl-CoA C-acyltransferase(decarboxylating, oxoacyl- and enoyl-reducing) (rxn05323_c0), EC 1.3.1.9
   H+ + NADH + (2E)-Tetradecenoyl-[acp] => NAD + Myristoyl-ACP  (cytosol)
   Genes: BPNJPA_01115 or BPNJPA_01120

10. Tetradecanoyl-[acyl-carrier protein]:malonyl-[acyl-carrier-protein] C-acyltransferase (decarboxylating) (rxn05344_c0), EC 2.3.1.179, 2.3.1.41
   H+ + Myristoyl-ACP + Malonyl-acyl-carrierprotein- => CO2 + 3-oxohexadecanoyl-acp + ACP  (cytosol)
   Genes: BPNJPA_01105 or BPNJPA_01115 or BPNJPA_01130

11. Dodecanoyl-[acyl-carrier protein]:malonyl-CoA C-acyltransferase(decarboxylating, oxoacyl- and enoyl-reducing) (rxn05324_c0), EC 1.3.1.9
   H+ + NADH + (2E)-Dodecenoyl-[acp] => NAD + Dodecanoyl-ACP  (cytosol)
   Genes: BPNJPA_01115 or BPNJPA_01120

12. dodecanoyl-[acyl-carrier-protein]:malonyl-[acyl-carrier-protein] C-acyltransferase (decarboxylating) (rxn05345_c0), EC 2.3.1.179, 2.3.1.41
   H+ + Dodecanoyl-ACP + Malonyl-acyl-carrierprotein- => CO2 + 3-oxotetradecanoyl-acp + ACP  (cytosol)
   Genes: BPNJPA_01105 or BPNJPA_01115 or BPNJPA_01130

13. Octanoyl-[acyl-carrier protein]:malonyl-CoA C-acyltransferase(decarboxylating, oxoacyl- and enoyl-reducing) (rxn05325_c0), EC 1.3.1.9
   H+ + NADH + (2E)-Octenoyl-[acp] => NAD + Octanoyl-ACP  (cytosol)
   Genes: BPNJPA_01115 or BPNJPA_01120

14. Octanoyl-[acyl-carrier protein]:malonyl-[acyl-carrier-protein] C-acyltransferase (decarboxylating) (rxn05343_c0), EC 2.3.1.179, 2.3.1.41
   H+ + Octanoyl-ACP + Malonyl-acyl-carrierprotein- => CO2 + 3-oxodecanoyl-acp + ACP  (cytosol)
   Genes: BPNJPA_01105 or BPNJPA_01115 or BPNJPA_01130

15. Hexanoyl-[acyl-carrier protein]:malonyl-CoA C-acyltransferase(decarboxylating, oxoacyl- and enoyl-reducing) (rxn05326_c0), EC 1.3.1.9
   H+ + NADH + (2E)-Hexenoyl-[acp] => NAD + Hexanoyl-ACP  (cytosol)
   Genes: BPNJPA_01115 or BPNJPA_01120

16. hexanoyl-[acyl-carrier protein]:malonyl-[acyl-carrier-protein] C-acyltransferase (decarboxylating) (rxn05350_c0), EC 2.3.1.179, 2.3.1.41
   H+ + Hexanoyl-ACP + Malonyl-acyl-carrierprotein- => CO2 + 3-oxooctanoyl-acp + ACP  (cytosol)
   Genes: BPNJPA_01105 or BPNJPA_01115 or BPNJPA_01130

17. Decanoyl-[acyl-carrier protein]:malonyl-CoA C-acyltransferase(decarboxylating, oxoacyl- and enoyl-reducing) (rxn05327_c0), EC 1.3.1.9
   H+ + NADH + (2E)-Decenoyl-[acp] => NAD + Decanoyl-ACP  (cytosol)
   Genes: BPNJPA_01115 or BPNJPA_01120

18. Decanoyl-[acyl-carrier protein]:malonyl-[acyl-carrier-protein] C-acyltransferase (decarboxylating) (rxn05348_c0), EC 2.3.1.179, 2.3.1.41
   H+ + Decanoyl-ACP + Malonyl-acyl-carrierprotein- => CO2 + 3-oxododecanoyl-acp + ACP  (cytosol)
   Genes: BPNJPA_01105 or BPNJPA_01115 or BPNJPA_01130

19. Hexadecanoyl-[acyl-carrier protein]:malonyl-CoA C-acyltransferase(decarboxylating, oxoacyl- and enoyl-reducing) (rxn05328_c0), EC 1.3.1.9
   H+ + NADH + (2E)-Hexadecenoyl-[acp] => NAD + hexadecanoyl-acp  (cytosol)
   Genes: BPNJPA_01115 or BPNJPA_01120

20. Acyl-[acyl-carrier-protein]:malonyl-[acyl-carrier-protein] C-acyltransferase (decarboxylating) (rxn05347_c0), EC 2.3.1.179, 2.3.1.41
   H+ + Malonyl-acyl-carrierprotein- + Acetyl-ACP => CO2 + Acetoacetyl-ACP + ACP  (cytosol)
   Genes: BPNJPA_01105 or BPNJPA_01115 or BPNJPA_01130

21. Tetradecanoyl-[acyl-carrier protein]:malonyl-CoA C-acyltransferase(decarboxylating, oxoacyl- and enoyl-reducing and thioester-hydrolysing) (rxn05351_c0), EC 2.3.1.86, 2.3.1.85
   H+ + NADPH + (2E)-Tetradecenoyl-[acp] => NADP + Myristoyl-ACP  (cytosol)
   Genes: BPNJPA_01115

22. Octanoyl-[acyl-carrier protein]:malonyl-CoA C-acyltransferase(decarboxylating, oxoacyl- and enoyl-reducing and thioester-hydrolysing) (rxn05352_c0), EC 2.3.1.86, 2.3.1.85
   H+ + NADPH + (2E)-Octenoyl-[acp] => NADP + Octanoyl-ACP  (cytosol)
   Genes: BPNJPA_01115 or BPNJPA_01120

23. Hexadecanoyl-[acyl-carrier protein:malonyl-CoA C-acyltransferase(decarboxylating, oxoacyl- and enoyl-reducing and thioester-hydrolysing) (rxn05354_c0), EC 2.3.1.86, 2.3.1.85
   H+ + NADPH + (2E)-Hexadecenoyl-[acp] => NADP + hexadecanoyl-acp  (cytosol)
   Genes: BPNJPA_01115

24. Dodecanoyl-[acyl-carrier protein]: malonyl-CoA C-acyltransferase(decarboxylating, oxoacyl- and enoyl-reducing and thioester-hydrolysing) (rxn05355_c0), EC 2.3.1.86, 2.3.1.85
   H+ + NADPH + (2E)-Dodecenoyl-[acp] => NADP + Dodecanoyl-ACP  (cytosol)
   Genes: BPNJPA_01115 or BPNJPA_01120

25. Decanoyl-[acyl-carrier protein]:malonyl-CoA C-acyltransferase(decarboxylating, oxoacyl- and enoyl-reducing and thioester-hydrolysing) (rxn05356_c0), EC 2.3.1.86, 2.3.1.85
   H+ + NADPH + (2E)-Decenoyl-[acp] => NADP + Decanoyl-ACP  (cytosol)
   Genes: BPNJPA_01115

26. Hexanoyl-[acyl-carrier protein]:oxoacyl- and enoyl-reducing and thioester-hydrolysing) (rxn05357_c0), EC 2.3.1.86, 2.3.1.85
   H+ + NADPH + (2E)-Hexenoyl-[acp] => NADP + Hexanoyl-ACP  (cytosol)
   Genes: BPNJPA_01115 or BPNJPA_01120

27. acyl-[acyl-carrier-protein]:NAD+ oxidoreductase (rxn05994_c0), EC 1.3.1.9
   H+ + NADH + trans-2,3-Dehydroacyl-[acyl-carrier protein] => NAD + Acyl-[acyl-carrier protein]  (cytosol)
   Genes: BPNJPA_01120

28. Acyl-[acyl-carrier protein]:NADP+ oxidoreductase (A-specific) (rxn05995_c0), EC 1.3.1.10, 1.3.1.104, 1.3.1.39
   H+ + NADPH + trans-2,3-Dehydroacyl-[acyl-carrier protein] => NADP + Acyl-[acyl-carrier protein]  (cytosol)
   Genes: BPNJPA_01120

29. rxn07579 (rxn07579_c0), EC 1.3.1.9
   H+ + NADH + (2E)-Octadecenoyl-[acp] => NAD + Stearoyl-[acyl-carrier protein]  (cytosol)
   Genes: BPNJPA_01120

30. enoyl-[acyl-carrier-protein] reductase (NADH) (n-C12:1) (rxn08386_c0), EC 1.3.1.9
   H+ + NADH + trans-3-cis-5-dodecenoyl-[acyl-carrier protein] <=> NAD + cis-dodec-5-enoyl-[acyl-carrier protein]  (cytosol)
   Genes: BPNJPA_01120

31. enoyl-[acyl-carrier-protein] reductase (NADH) (n-C14:1) (rxn08390_c0), EC 1.3.1.9
   H+ + NADH + trans-3-cis-7-myristoleoyl-[acyl-carrier protein] <=> NAD + Tetradecenoyl-ACP  (cytosol)
   Genes: BPNJPA_01120

32. trans hexadecenoyl-[acp] reductase (rxn08392_c0), EC 1.3.1.9
   H+ + NADH + (2E)-Hexadecenoyl-[acp] => NAD + Palmitoyl-ACP  (cytosol)
   Genes: BPNJPA_01120

33. trans hexadecenoyl-[acp] reductase (NADPH, B-specific) (rxn08393_c0), EC 1.3.1.10, 1.3.1.104, 1.3.1.39
   H+ + NADPH + (2E)-Hexadecenoyl-[acp] <=> NADP + Palmitoyl-ACP  (cytosol)
   Genes: BPNJPA_01120

34. enoyl-[acyl-carrier-protein] reductase (NADH) (n-C16:1) (rxn08394_c0), EC 1.3.1.9
   H+ + NADH + trans-3-cis-9-palmitoleoyl-[acyl-carrier protein] <=> NAD + Hexadecenoyl-ACP  (cytosol)
   Genes: BPNJPA_01120

35. enoyl-[acyl-carrier-protein] reductase (NADH) (n-C18:1) (rxn08398_c0), EC 1.3.1.9
   H+ + NADH + trans-3-cis-11-vacceoyl-[acyl-carrier protein] <=> NAD + Octadecenoyl-ACP  (cytosol)
   Genes: BPNJPA_01120

Genes: BPNJPA_04765, BPNJPA_01115, BPNJPA_01120, BPNJPA_01105, BPNJPA_01130